KBase model GCF_000023705.1: Lipopolysaccharide biosynthesis
Organism: Methylotenera mobilis JLW8
18 reactions and 12 genes.
The model file names no subsystems; reactions are grouped by the subsystem or pathway that their identifiers have in BiGG, VMH, KEGG or MetaCyc, so a group may be only a fragment of its pathway.

1. phosphoenolpyruvate:D-arabinose-5-phosphate C-(1-carboxyvinyl)transferase (phosphate-hydrolysing, 2-carboxy-2-oxoethyl-forming), EC 2.5.1.55, 4.1.2.16
   H2O + Phosphoenolpyruvate + D-Arabinose5-phosphate => Phosphate + 3-Deoxy-D-manno-octulosonate8-phosphate  (cytosol)
   Genes: MMOL_RS07860

2. 3-Deoxy-D-manno-octulosonate-8-phosphate 8-phosphohydrolase, EC 3.1.3.45
   H2O + 3-Deoxy-D-manno-octulosonate8-phosphate => Phosphate + KDO  (cytosol)
   Genes: MMOL_RS10965

3. CTP:3-deoxy-D-manno-octulosonate cytidylyltransferase, EC 2.7.7.38
   CTP + KDO => PPi + H+ + CMP-KDO  (cytosol)
   Genes: MMOL_RS03295

4. CMP-3-deoxy-D-manno-oct-2-ulosonate:(KDO)-lipid IVA 3-deoxy-D-manno-oct-2-ulosonate transferase, EC 2.4.99.13
   CMP-KDO + KDO-lipid IV(A) <=> CMP + H+ + kdo2-lipid iva  (cytosol)
   Genes: MMOL_RS00235

5. Endotoxin Synthesis (lauroyl transferase), EC 2.3.1.-, 2.3.1.241
   kdo2-lipid iva + Dodecanoyl-ACP => Lauroyl-KDO2-lipid IV(A) + ACP  (cytosol)
   Genes: MMOL_RS08780

6. Endotoxin Synthesis (myristoyl transferase), EC 2.3.1.-
   Lauroyl-KDO2-lipid IV(A) + Myristoyl-ACP => kdo2-lipid a + ACP  (cytosol)

7. CMP-3-deoxy-D-manno-oct-2-ulosonate:lipid IVA 3-deoxy-D-manno-oct-2-ulosonate transferase, EC 2.4.99.12
   CMP-KDO + Lipid IV(A) <=> CMP + H+ + KDO-lipid IV(A)  (cytosol)
   Genes: MMOL_RS00235

8. (R)-3-Hydroxytetradecanoly-[acyl-carrier-protein]:UDP-N-acetyl-glucosamine 3-O-(3-hydroxytetradecanoyl)transferase, EC 2.3.1.129
   UDP-N-acetylglucosamine + H+ + HMA => UDP-3-O-(beta-hydroxymyristoyl)-N-acetylglucosamine + ACP  (cytosol)
   Genes: MMOL_RS05860

9. UDP-3-O-[(3R)-3-hydroxymyristoyl]-N-acetylglucosamine amidohydrolase, EC 3.5.1.108
   H2O + UDP-3-O-(beta-hydroxymyristoyl)-N-acetylglucosamine <=> Acetate + UDP-3-O-(beta-hydroxymyristoyl)-D-glucosamine  (cytosol)
   Genes: MMOL_RS10125

10. (3R)-3-hydroxymyristoyl-[acyl-carrier protein]:UDP-3-O-[(3R)-3-hydroxymyristoyl]-alpha-D-glucosamine N-acetyltransferase, EC 2.3.1.191
   UDP-3-O-(beta-hydroxymyristoyl)-D-glucosamine + HMA => UDP-2,3-bis(3-hydroxytetradecanoyl)glucosamine + ACP  (cytosol)
   Genes: MMOL_RS05870

11. UDP-2,3-bis(3-hydroxytetradecanoyl)glucosamine:2,3-bis-(3-hydroxytetradecanoyl)-alpha-D-glucosaminyl-1-phosphate 2,3-bis(3-hydroxytetradecanoyl)-glucosaminyltransferase, EC 2.4.1.182
   UDP-2,3-bis(3-hydroxytetradecanoyl)glucosamine + Lipid X <=> UDP + Lipid A disaccharide  (cytosol)
   Genes: MMOL_RS05855

12. ATP:2,3,2',3'-tetrakis(3-hydroxytetradecanoyl)-D-glucosaminyl-beta-D-1,6-glucosaminyl-alpha-phosphate 4-O'-phosphotransferase, EC 2.7.1.130
   ATP + Lipid A disaccharide <=> ADP + H+ + Lipid IV(A)  (cytosol)
   Genes: MMOL_RS03285

13. UDP-2,3-bis[(3R)-3-hydroxymyristoyl]-alpha-D-glucosamine 2,3-bis[(3R)-3-hydroxymyristoyl]-beta-D-glucosaminyl 1-phosphate phosphohydrolase, EC 3.6.1.54
   H2O + UDP-2,3-bis(3-hydroxytetradecanoyl)glucosamine => 2 H+ + UMP + Lipid X  (cytosol)
   Genes: MMOL_RS02570

14. D-glycero-beta-D-manno-heptose-7-phosphate aldose-ketose-isomerase, EC 5.3.1.28
   Sedoheptulose7-phosphate => D-Glycero-D-manno-heptose7-phosphate  (cytosol)

15. ATP:D-glycero-beta-D-manno-heptose 7-phosphate 1-phosphotransferase, EC 2.7.1.167
   ATP + D-Glycero-D-manno-heptose7-phosphate => ADP + H+ + D-Glycero-D-manno-heptose1-7-bisphosphate  (cytosol)

16. D-glycero-beta-D-manno-heptose 1,7-bisphosphate 7-phosphohydrolase, EC 3.1.3.82
   H2O + D-Glycero-D-manno-heptose1-7-bisphosphate => Phosphate + D-Glycero-D-manno-heptose1-phosphate  (cytosol)

17. ATP:D-glycero-beta-D-manno-heptose 1-phosphate adenylyltransferase, EC 2.7.7.70
   ATP + D-Glycero-D-manno-heptose1-phosphate => PPi + ADP-D-glycero-D-manno-heptose  (cytosol)

18. ADP-D-glycero-D-manno-heptose 6-epimerase, EC 5.1.3.20
   ADP-D-glycero-D-manno-heptose <=> ADP-L-glycero-D-manno-heptose  (cytosol)
   Genes: MMOL_RS08695